Nitrogen metabolism in Buchnera aphidicola subsp. Acyrthosiphon pisum (strain 5A)
Subsystem of Path2Models BMID000000140309, a genome-scale metabolic model of Buchnera aphidicola subsp. Acyrthosiphon pisum (strain 5A). It holds 3 reactions and 2 genes.
The model assigns no subsystems; reactions are grouped by the KEGG pathway of their KEGG reaction, so a group may be only a fragment of its pathway. Arrows are two-way because the pipeline did not curate directions.

reaction | equation | compartment | EC | gene rule | PMID
Reduced flavodoxin:dinitrogen oxidoreductase (ATP-hydrolysing) | H2O + ATP + 6 a reduced flavodoxin + dinitrogen <-> 2 NH4(+) + 6 an oxidized flavodoxin + ADP + phosphate | intracellular | 1.19.6.1 | BUAP5A_293 | -
reduced ferredoxin:dinitrogen oxidoreductase (ATP-hydrolysing) | 8 H(+) + 8 reduced ferredoxin + 16 H2O + 16 ATP + dinitrogen <-> 2 NH4(+) + 8 oxidized ferredoxin + 16 ADP + 16 phosphate + H2 | intracellular | 1.18.6.1 | BUAP5A_293 | -
carbonate hydro-lyase (carbon-dioxide-forming) | H(+) + bicarbonate <-> CO(2) + H2O | intracellular | 1.6.5.4, 4.2.1.1 | MetaCyc_MONOMER_5939 | -

Genes: BUAP5A_293, MetaCyc_MONOMER_5939